Alanine, aspartate and glutamate metabolism - Nostoc sp. UHCC 0302
KEGG pathway nosz00250
Organism: Nostoc sp. UHCC 0302 (Prokaryotes > Bacteria > Cyanobacteriota > Nostoc)
Genes are placed on KEGG's reference pathway by orthology. The organism may not use every step.
Only part of this genome's gene assignments is listed here.
Class: Metabolism > Amino acid metabolism

Reactions:
- L-Glutamate => L-Glutamine. ATP + L-Glutamate + Ammonia <=> ADP + Orthophosphate + L-Glutamine (R00253, EC 6.3.1.2). Catalysed by glutamine synthetase: glnA (WKK05_29715).
- L-Glutamine => Ammonia + L-Glutamate. L-Glutamine + H2O <=> L-Glutamate + Ammonia (R00256, EC 3.5.1.2, 6.3.5.5). Catalysed by glutaminase: glsA (WKK05_02250); carbamoyl-phosphate synthase large subunit: carB (WKK05_28830); carbamoyl-phosphate synthase small subunit: carA (WKK05_18280); phosphoribosylformylglycinamidine synthase subunit PurQ / glutaminase: purQ (WKK05_19610).
- L-Glutamine => Carbamoyl phosphate. 2 ATP + L-Glutamine + HCO3- + H2O <=> 2 ADP + Orthophosphate + L-Glutamate + Carbamoyl phosphate (R00575, EC 6.3.5.5). Catalysed by carbamoyl-phosphate synthase large subunit: carB; carbamoyl-phosphate synthase small subunit: carA.
- L-Glutamine => D-Glucosamine 6-phosphate. L-Glutamine + D-Fructose 6-phosphate <=> L-Glutamate + D-Glucosamine 6-phosphate (R00768, EC 2.6.1.16). Catalysed by glutamine---fructose-6-phosphate transaminase (isomerizing): glmS (WKK05_29395).
- L-Glutamine => 5-Phosphoribosylamine. 5-Phosphoribosylamine + Diphosphate + L-Glutamate <=> L-Glutamine + 5-Phospho-alpha-D-ribose 1-diphosphate + H2O (R01072, EC 2.4.2.14). Catalysed by amidophosphoribosyltransferase: purF (WKK05_32250).
- Pyruvate => L-Alanine. L-Alanine + NAD+ + H2O <=> Pyruvate + Ammonia + NADH + H+ (R00396, EC 1.4.1.1). Catalysed by alanine dehydrogenase: ald (WKK05_21020).
- N6-(1,2-Dicarboxyethyl)-AMP => Fumarate. N6-(1,2-Dicarboxyethyl)-AMP <=> Fumarate + AMP (R01083, EC 4.3.2.2). Catalysed by adenylosuccinate lyase: purB (WKK05_04935).
- N-(L-Arginino)succinate => Fumarate. N-(L-Arginino)succinate <=> Fumarate + L-Arginine (R01086, EC 4.3.2.1). Catalysed by argininosuccinate lyase: argH (WKK05_28565).
